Peptidoglycan biosynthesis in Treponema pallidum subsp. pertenue (strain Samoa D)
Subsystem of Path2Models BMID000000140755, a genome-scale metabolic model of Treponema pallidum subsp. pertenue (strain Samoa D). It holds 13 reactions and 9 genes.
The model assigns no subsystems; reactions are grouped by the KEGG pathway of their KEGG reaction, so a group may be only a fragment of its pathway. Arrows are two-way because the pipeline did not curate directions.

1. UDP-N-acetylmuramoyl-L-alanyl-D-glutamyl-meso-2,6-diaminoheptanedioate:D-alanyl-D-alanine ligase(ADP-forming), EC 6.3.2.10, 6.3.2.15
   H(+) + UDP-N-acetylmuramoyl-L-alanyl-D-glutamyl-6-carboxy-L-lysyl-D-alanyl-D-alanine + ADP + phosphate ⇌ UDP-N-acetylmuramoyl-L-alanyl-D-gamma-glutamyl-meso-2,6-diaminoheptanedioate(4-) + ATP + D-alanyl-D-alanine  (intracellular)
   Genes: TPESAMD_0386

2. D-alanine:D-alanine ligase (ADP-forming), EC 6.3.2.4
   H(+) + D-alanyl-D-alanine + ADP + phosphate ⇌ 2 D-alanine zwitterion + ATP  (intracellular)
   Genes: TPESAMD_0670

3. UDP-N-acetylmuramoyl-L-alanyl-D-glutamyl-L-lysine:alanyl-D-alanine ligase (ADP-forming), EC 6.3.2.10
   H(+) + ADP + UDP-N-acetyl-alpha-D-muramoyl-L-alanyl-gamma-D-glutamyl-L-lysyl-D-alanyl-D-alanine + phosphate ⇌ ATP + D-alanyl-D-alanine + UDP-N-acetylmuramoyl-L-alanyl-D-gamma-glutamyl-L-lysine(3-)  (intracellular)
   Genes: TPESAMD_0386

4. UDP-N-acetylmuramoyl-L-alanyl-D-glutamate:(L)-meso-2,6-diaminoheptanedioate gamma-ligase (ADP-forming), EC 6.3.2.13
   H(+) + UDP-N-acetylmuramoyl-L-alanyl-D-gamma-glutamyl-meso-2,6-diaminoheptanedioate(4-) + ADP + phosphate ⇌ ATP + meso-2,6-diaminopimelic acid dizwitterion + UDP-N-acetylmuramoyl-L-alanyl-D-glutamate(4-)  (intracellular)
   Genes: TPESAMD_0933

5. UDP-N-acetylmuramoyl-L-alanine:D-glutamate ligase(ADP-forming), EC 6.3.2.9
   H(+) + ADP + phosphate + UDP-N-acetylmuramoyl-L-alanyl-D-glutamate(4-) ⇌ UDP-N-acetylmuramoyl-L-alaninate(3-) + ATP + D-glutamate  (intracellular)
   Genes: TPESAMD_0903

6. UDP-N-acetylmuramate:L-alanine ligase (ADP-forming), EC 6.3.2.8
   H(+) + UDP-N-acetylmuramoyl-L-alaninate(3-) + ADP + phosphate ⇌ ATP + L-alanine zwitterion + UDP-N-acetyl-alpha-D-muramate  (intracellular)
   Genes: TPESAMD_0341

7. UDP-N-acetylmuramate:NADP+ oxidoreductase, EC 1.1.1.158
   H(+) + NADH(2-) + UDP-N-acetyl-3-O-(1-carboxylatovinyl)-alpha-D-glucosamine ⇌ UDP-N-acetyl-alpha-D-muramate + NAD(+)  (intracellular)
   Genes: TPESAMD_0090

8. UDP-N-acetylmuramate:NADP+ oxidoreductase, EC 1.1.1.158
   H(+) + UDP-N-acetyl-3-O-(1-carboxylatovinyl)-alpha-D-glucosamine + NADPH ⇌ NADP(+) + UDP-N-acetyl-alpha-D-muramate  (intracellular)
   Genes: TPESAMD_0090

9. UDP-N-acetyl-D-glucosamine:N-acetyl-alpha-D-muramyl(oyl-L-Ala-gamma-D-Glu-L-Lys-D-Ala-D-Ala)-diphosphoundecaprenol 4-beta-N-acetylglucosaminlytransferase, EC 2.4.1.227
   H(+) + undecaprenyldiphosphonato-N-acetyl-(N-acetylglucosaminyl)muramoyl-L-alanyl-gamma-D-glutamyl-L-lysyl-D-alanyl-D-alanine + UDP ⇌ undecaprenyldiphosphonato-N-acetylmuramoyl-L-alanyl-D-gamma-glutamyl-L-lysyl-D-alanyl-D-alanine + UDP-N-acetyl-alpha-D-glucosamine(2-)  (intracellular)
   Genes: TPESAMD_0523

10. UDPMurAc(oyl-L-Ala-D-gamma-Glu-L-Lys-D-Ala-D-Ala):undecaprenyl-phosphate phospho-N-acetylmuramoyl-pentapeptide-transferase, EC 2.7.8.13
   undecaprenyldiphosphonato-N-acetylmuramoyl-L-alanyl-D-gamma-glutamyl-L-lysyl-D-alanyl-D-alanine + UMP(2-) ⇌ UDP-N-acetyl-alpha-D-muramoyl-L-alanyl-gamma-D-glutamyl-L-lysyl-D-alanyl-D-alanine + ditrans,octacis-undecaprenyl phosphate  (intracellular)
   Genes: TPESAMD_0345

11. UDP-N-acetylmuramoyl-L-alanyl-gamma-D-glutamyl-meso-2,6-diaminopimeloyl-D-alanyl-D-alanine:undecaprenyl-phosphate phospho-N-acetylmuramoyl-pentapeptide-transferase, EC 2.7.8.13
   UDP-N-acetylmuramoyl-L-alanyl-D-glutamyl-6-carboxy-L-lysyl-D-alanyl-D-alanine + ditrans,octacis-undecaprenyl phosphate ⇌ N-acetylmuramoyl-L-alanyl-D-glutamyl-meso-2,6-diaminopimelyl-D-alanyl-D-alanine-diphosphoundecaprenol + UMP(2-)  (intracellular)
   Genes: TPESAMD_0345

12. UDP-N-acetyl-D-glucosamine:undecaprenyl-diphospho-N-acetylmuramoyl-L-alanyl-gamma-D-glutamyl-meso-2,6-diaminopimeloyl-D-alanyl-D-alanine 4-beta-N-acetylglucosaminlytransferase, EC 2.4.1.227
   H(+) + N-acetylmuramoyl-L-alanyl-D-glutamyl-meso-2,6-diaminopimelyl-D-alanyl-D-alanine-diphosphoundecaprenyl-N-acetylglucosamine + UDP ⇌ N-acetylmuramoyl-L-alanyl-D-glutamyl-meso-2,6-diaminopimelyl-D-alanyl-D-alanine-diphosphoundecaprenol + UDP-N-acetyl-alpha-D-glucosamine(2-)  (intracellular)
   Genes: TPESAMD_0523

13. Phosphoenolpyruvate:UDP-N-acetyl-D-glucosamine 1-carboxyvinyl-transferase, EC 2.5.1.7
   UDP-N-acetyl-alpha-D-glucosamine(2-) + phosphoenolpyruvate ⇌ UDP-N-acetyl-3-O-(1-carboxylatovinyl)-alpha-D-glucosamine + phosphate  (intracellular)
   Genes: TPESAMD_0029